One subsystem of SRR9206445.asm1 (Gibbons-Lab/2021_microbiome_course_data), a genome-scale metabolic model of an organism or community that the file does not name: 5 reactions and 1 gene.
The model file names no subsystems; reactions are grouped by the subsystem or pathway that their identifiers have in BiGG, VMH, KEGG or MetaCyc, so a group may be only a fragment of its pathway.

- 4-Hydroxyphenylacetate + FADH2 + O2 → 3-4-Dihydroxyphenylacetate + FAD + H2O in the cytosol. 4 hydroxyphenylacetate 3 monooxygenase FADH2 (EC 1.14.14.9), no gene assigned.
- 3-4-Dihydroxyphenylacetate + O2 → 2-Hydroxy-5-carboxymethylmuconate-Semialdehyde + H+ in the cytosol. 3 4 dihydroxyphenylacetate 2 3 dioxygenase (EC 1.13.11.15), no gene assigned.
- 2-Hydroxy-5-carboxymethylmuconate-Semialdehyde + H2O + NAD+ → 5-Carboxymethyl-2-hydroxymuconate + 2 H+ + NADH in the cytosol. 4 carboxy 2 hydroxymuconate 6 semialdehyde dehydrogenase (EC 1.1.1.312, 1.2.1.60), no gene assigned.
- 5-Carboxymethyl-2-hydroxymuconate → 5-Carboxy-2-oxohept-3-enedioate in the cytosol. 5 carboxymethyl 2 hydroxymuconate delta isomerase (EC 5.3.3.10), no gene assigned.
- 5-Carboxy-2-oxohept-3-enedioate + H+ → 2-Hydroxyhepta-2-4-dienedioate + CO2 in the cytosol. 5 carboxy 2 oxohept 3 enedioate decarboxylation, encoded by k141_69_52.

Subsystem: 4 hydroxyphenylacetate catabolism